One subsystem of R_bromii_L263 (cumbof/muODE), a genome-scale metabolic model of an organism or community that the file does not name: 4 reactions and 3 genes.

- 2-Oxoglutarate + L-Leucine ⇌ L-Glutamate + 4MOP in the cytosol. L-Leucine:2-oxoglutarate aminotransferase (EC 2.6.1.42), encoded by NZ_DS480317_1_54. KEGG R01090; MetaNetX MNXR96229.
- 2-Oxoglutarate + L-Valine ⇌ L-Glutamate + 3-Methyl-2-oxobutanoate in the cytosol. L-Valine:2-oxoglutarate aminotransferase (EC 2.6.1.42), encoded by NZ_DS480317_1_54. KEGG R01214; MetaNetX MNXR96230.
- 2-Oxoglutarate + L-Isoleucine ⇌ L-Glutamate + 3MOP in the cytosol. L-Isoleucine:2-oxoglutarate aminotransferase (EC 2.6.1.42), encoded by NZ_DS480317_1_54. KEGG R02199; MetaNetX MNXR96228.
- CoA + 2-Oxobutyrate + 2 Oxidizedferredoxin → H+ + CO2 + Propionyl-CoA + 2 Reducedferredoxin in the cytosol. 2-oxobutanoate:ferredoxin 2-oxidoreductase (CoA-propionylating) (EC 1.2.7.1), encoded by NZ_DS480326_1_45 and NZ_DS480326_1_46.

Subsystem: L-valine degradation III (oxidative Stickland reaction)